Cardiolipin Biosynthesis CL(i-16:0/17:0/i-19:0/i-19:0) (PW323752)

Organism: Mus musculus
Category: Metabolic
Propagated by homology from PW239726

Description:
Cardiolipin (CL) is an important component of the inner mitochondrial membrane where it constitutes about 20% of the total lipid composition. It is essential for the optimal function of numerous enzymes that are involved in mitochondrial energy metabolism (Wikipedia). Cardiolipin biosynthesis occurs mainly in the mitochondria, but there also exists an alternative synthesis route for CDP-diacylglycerol that takes place in the endoplasmic reticulum. This second route may supplement this pathway. All membrane-localized enzymes are coloured dark green in the image. First, dihydroxyacetone phosphate (or glycerone phosphate) from glycolysis is used by the cytosolic enzyme glycerol-3-phosphate dehydrogenase [NAD(+)] to synthesize sn-glycerol 3-phosphate. Second, the mitochondrial outer membrane enzyme glycerol-3-phosphate acyltransferase esterifies an acyl-group to the sn-1 position of sn-glycerol 3-phosphate to form 1-acyl-sn-glycerol 3-phosphate (lysophosphatidic acid or LPA). Third, the enzyme 1-acyl-sn-glycerol-3-phosphate acyltransferase converts LPA into phosphatidic acid (PA or 1,2-diacyl-sn-glycerol 3-phosphate) by esterifying an acyl-group to the sn-2 position of the glycerol backbone. PA is then transferred to the inner mitochondrial membrane to continue cardiolipin synthesis. Fourth, magnesium-dependent phosphatidate cytidylyltransferase catalyzes the conversion of PA into CDP-diacylglycerol. Fifth, CDP-diacylglycerol--glycerol-3-phosphate 3-phosphatidyltransferase synthesizes phosphatidylglycerophosphate (PGP). Sixth, phosphatidylglycerophosphatase and protein-tyrosine phosphatase dephosphorylates PGP to form phosphatidylglycerol (PG). Last, cardiolipin synthase catalyzes the synthesis of cardiolipin by transferring a phosphatidyl group from a second CDP-diacylglycerol to PG. It requires a divalent metal cation cofactor.

Reactions among these elements:
1. Dihydroxyacetone phosphate + NADH => Glycerol 3-phosphate + NAD; catalyst: Glycerol-3-phosphate dehydrogenase [NAD(+)], cytoplasmic (Gpd1)

Proteins:
Glycerol-3-phosphate dehydrogenase [NAD(+)], cytoplasmic (Gpd1, P13707); Glycerol-3-phosphate dehydrogenase [NAD(+)], cytoplasmic (Gpd1, Q5DTS5); 1-Acyl-sn-glycerol-3-phosphate acyltransferase epsilon (Agpat5, Q9D1E8); 1-acyl-sn-glycerol-3-phosphate acyltransferase epsilon (Agpat5, Q8CGN6); Phosphatidate cytidylyltransferase 2 (Cds2, Q99L43); Phosphatidate cytidylyltransferase 2 (Cds2, Q6NSU1); CDP-diacylglycerol--glycerol-3-phosphate 3-phosphatidyltransferase, mitochondrial (Pgs1, Q8BHF7); CDP-diacylglycerol--glycerol-3-phosphate 3-phosphatidyltransferase, mitochondrial (Pgs1, Q8R4R7); Phosphatidylglycerophosphatase and protein-tyrosine phosphatase 1 (Ptpmt1, Q66GT5); Phosphatidylglycerophosphatase and protein-tyrosine phosphatase 1 (Ptpmt1, Q9D622); Glycerol-3-phosphate acyltransferase; Cardiolipin synthase

Genes in the diagram:
Gpam, Crls1

Metabolites:
CDP-DG(i-19:0/i-19:0); Coenzyme A; Cytidine monophosphate; Cytidine triphosphate; Dihydroxyacetone phosphate; Glycerol 3-phosphate; Heptadecanoyl-CoA; Hydrogen Ion; Isohexadecanoyl-CoA; NAD; NADH; PG(16:0/16:0); Phosphate; Pyrophosphate; Water